Pathway: Biosynthesis of unsaturated fatty acids - Klebsiella pneumoniae 32192
KEGG pathway kpne01040
Organism: Klebsiella pneumoniae 32192 (Prokaryotes > Bacteria > Enterobacteria > Klebsiella)
The steps and any description are KEGG's general ones. This genome's genes are matched to them by orthology.
Class: Metabolism > Lipid metabolism

[Reactions]
* Palmitoyl-CoA => Hexadecanoic acid. Palmitoyl-CoA + H2O <=> CoA + Hexadecanoic acid (R01274, EC 3.1.2.2, 3.1.2.20, 3.1.2.-). Catalysed by acyl-CoA thioesterase I: KU54_020385; acyl-CoA thioesterase II: KU54_020690; acyl-CoA thioesterase: KU54_015480.
